One subsystem of AGORA2 Bacillus cereus VD048, a genome-scale metabolic model of Bacillus cereus VD048, version 2.01: 24 reactions and 21 genes.

- 8 H2O + starch, structure 1 (1,6-{7[1,4-Glc], 4[1,4-Glc]}) => 8 D-glucose + starch, structure 2 (1,6-{2[1,4-Glc], [1,4-Glc]}) in the extracellular space. Alpha-Amylase, Extracellular (Strch1 -> Strch2), no gene assigned.
- H2O + starch, structure 2 (1,6-{2[1,4-Glc], [1,4-Glc]}) => D-glucose + Maltose in the extracellular space. Oligo-1, 6-Glucosidase (Strch2 ->Strch3), Extracellular, no gene assigned.
- glycogen, structure 2 (glycogenin-1,6-{7[1,4-Glc], 4[1,4-Glc]}) + 8 H2O => 8 D-glucose + glycogen, structure 4 (glycogenin-1,6-{2[1,4-Glc], [1,4-Glc]}) in the extracellular space. Alpha-Amylase, Extracellular (Glygn2 -> Glygn4), no gene assigned.
- glycogen, structure 4 (glycogenin-1,6-{2[1,4-Glc], [1,4-Glc]}) + H2O => D-glucose + glycogen, structure 5 (glycogenin-2[1,4-Glc]) in the extracellular space. Oligo-1, 6-Glucosidase (Glygn4 -> Glygn5), Extracellular, no gene assigned.
- glycogen, structure 5 (glycogenin-2[1,4-Glc]) + H2O => Tyr-194 of apo-glycogenin protein (primer for glycogen synthesis) + Maltose in the extracellular space. Glucoamylase, Extracellular (Glygn5 -> Malt), no gene assigned.
- cellobiose + H2O => 2 D-glucose in the cytosol. 1,4-beta-D-Glucan glucohydrolase (EC 3.2.1.21), encoded by IIG_RS05870 or IIG_RS09735.
- H2O + alpha-Methyl-D-glucoside <=> D-glucose + methanol in the cytosol. beta-glucosidase (methyl-alpha-D-glucoside) (EC 3.2.1.21), encoded by IIG_RS05870 or IIG_RS09735.
- H2O + beta-Methylglucoside <=> D-glucose + methanol in the cytosol. beta-glucosidase (EC 3.2.1.21), encoded by IIG_RS05870 or IIG_RS09735.
- 2 Sucrose <=> 1F-beta-D-Fructosylsucrose + D-glucose in the cytosol. Sucrose:sucrose 1F-beta-D-fructosyltransferase, encoded by WP_002015597.1 or IIG_RS27630 or WP_002010465.1 or IIG_RS01120.
- Dextrin + 5 H2O => 6 D-glucose in the cytosol. Maltodextrin glucosidase (dextrin) (EC 3.2.1.20), encoded by IIG_RS04340 or WP_002165134.1 or WP_002167020.1.
- ADP alpha-D-glucoside(2-) => ADP + Glycogen + H+ in the cytosol. glycogen synthase (ADPGlc) (EC 2.4.1.21), encoded by IIG_RS00150.
- Glycogen + phosphate => D-Glucose 1-phosphate in the cytosol. glycogen phosphorylase, encoded by WP_002015802.1 or IIG_RS00155.
- 3-Phospho-D-glyceroyl phosphate + D-Glucose 1-phosphate => 3-Phospho-D-glycerate + Alpha-D-Glucose 1,6-bisphosphate in the cytosol. 3 phospho D glyceroyl phosphate alpha D glucose 1 phosphate 6 phosphotransferase, encoded by IIG_RS01585.
- CTP + D-Glucose 1-phosphate + H+ <=> CDPglucose + Diphosphate in the cytosol. Glucose-1-phosphate cytidylyltransferase (EC 2.7.7.33), encoded by IIG_RS07870 or WP_002014025.1.
- 2 D-Glucose 1-phosphate + H+ => Alpha-D-Glucose 1,6-bisphosphate + D-glucose in the cytosol. D Glucose 1 phosphate D glucose 1 phosphate 6 phosphotransferase irreversible, encoded by WP_002164878.1.
- H2O + Isomaltose, Brachiose => 2 D-glucose in the cytosol. Isomaltose 6-alpha-D-glucanohydrolase (EC 3.2.1.10), encoded by IIG_RS04340 or WP_002167020.1 or WP_002165134.1.
- H2O + maltoheptaose => D-glucose + Maltohexaose in the cytosol. Maltodextrin glucosidase (maltoheptaose) (EC 3.2.1.1), encoded by WP_002165134.1 or WP_002167020.1 or IIG_RS04340.
- H2O + Maltohexaose => D-glucose + maltopentaose in the cytosol. Maltodextrin glucosidase (maltohexaose) (EC 3.2.1.1), encoded by IIG_RS04340 or WP_002167020.1 or WP_002165134.1.
- H2O + maltopentaose => D-glucose + Maltotetraose in the cytosol. Maltodextrin glucosidase (maltopentaose) (EC 3.2.1.1), encoded by WP_002167020.1 or WP_002165134.1 or IIG_RS04340.
- H2O + Maltotetraose => D-glucose + maltotriose in the cytosol. Maltodextrin glucosidase (maltotetraose) (EC 3.2.1.1), encoded by WP_002165134.1 or WP_002167020.1 or IIG_RS04340.
- H2O + maltotriose => D-glucose + Maltose in the cytosol. Maltodextrin Glucosidase (Maltotriose) (EC 3.2.1.20), encoded by WP_002165134.1 or WP_002167020.1 or IIG_RS04340.
- H2O + Maltose => 2 D-glucose in the cytosol. Alpha-Glucosidase (EC 3.2.1.20), encoded by (IIG_RS04340 or WP_002167020.1 or WP_002165134.1) or IIG_RS26785.
- Acetyl-CoA + Maltose <=> Acetyl-maltose + CoA in the cytosol. maltose O-acetyltransferase (EC 2.3.1.79), encoded by (WP_002129424.1 or IIG_RS01255) or IIG_RS11830.
- H2O + alpha,alpha-Trehalose 6-phosphate => D-Glucose 6-phosphate + D-glucose in the cytosol. trehalose-6-phosphate hydrolase (EC 3.2.1.93), encoded by IIG_RS27795.

Genes: IIG_RS05870, IIG_RS09735, IIG_RS04340, WP_002165134.1, WP_002167020.1, IIG_RS01585, IIG_RS07870, WP_002014025.1, WP_002164878.1, WP_002015802.1, IIG_RS00155, IIG_RS00150, IIG_RS26785, WP_002129424.1, IIG_RS01255, IIG_RS11830, WP_002015597.1, IIG_RS27630, WP_002010465.1, IIG_RS01120, IIG_RS27795

Subsystem: Starch and sucrose metabolism